One subsystem of 547043.6.PATRIC.KEGGprot.bhi (csbl/cdifficile_diet_interactions), a genome-scale metabolic model of an organism or community that the file does not name: 7 reactions and 9 genes.
The model file names no subsystems; reactions are grouped by the subsystem or pathway that their identifiers have in BiGG, VMH, KEGG or MetaCyc, so a group may be only a fragment of its pathway.
Identifiers like bpsc:BBPC_0429 are KEGG genes, often of other species, which seem to stand in for this genome's matching genes.

1. 1,2-Ethanediol:Nad+ Oxidoreductase, EC 1.1.1.77
   1,2-Ethanediol + NAD <=> Glycolaldehyde + NADH + H+  (cytosol)
   Genes: bpsc:BBPC_0429

2. Phosphoglycolate Phosphatase, Glyoxysomal, EC 3.1.3.18
   2-Phosphoglycolate + H2O => Glycolate + Phosphate  (cytosol)
   Genes: bpsc:BBPC_0957 or cgy:CGLY_10085

3. Glyoxylate Reductase (Nadp+), EC 1.1.1.26, 1.1.1.79
   NADP + Glycolate <=> Glyoxalate + NADPH + H+  (cytosol)
   Genes: halu:HUG12_08345

4. Formyltetrahydrofolate Hydrolase, EC 3.5.1.10
   H2O + 10-Formyltetrahydrofolate <=> Formate + H+ + Tetrahydrofolate  (cytosol)
   Genes: hje:HacjB3_04890

5. Nad+ Oxidoreductase, EC 1.17.1.9, 1.2.1.2
   NAD + Formate => NADH + CO2  (cytosol)
   Genes: ave:Arcve_0720

6. Aminomethyltransferase, EC 1.4.4.2, 1.8.1.4, 2.1.2.10
   Tetrahydrofolate + NAD + Glycine <=> NADH + CO2 + NH3 + 5-10-Methylenetetrahydrofolate  (cytosol)
   Genes: bpsc:BBPC_1472 or bpsc:BBPC_1057

7. Oxalyl-Coa Carboxy-Lyase (Formyl-Coa-Forming), EC 4.1.1.8
   Oxalyl-CoA + H+ => Formyl-CoA + CO2  (cytosol)
   Genes: bpsc:BBPC_1590

Subsystem: Glyoxylate and dicarboxylate metabolism